Path2Models BMID000000141604: Glycine, serine and threonine metabolism
Organism: Salinispora tropica (strain ATCC BAA-916 / DSM 44818 / CNB-440)
35 reactions and 59 genes.
The model assigns no subsystems; reactions are grouped by the KEGG pathway of their KEGG reaction, so a group may be only a fragment of its pathway. Arrows are two-way because the pipeline did not curate directions.

reaction | equation | compartment | EC | gene rule | PMID
MNXR1363_i: L-serine hydro-lyase (adding homocysteine; L-cystathionine-forming) | H2O + L-cystathionine dizwitterion ⇌ homocysteine zwitterion + L-serine | intracellular | 4.2.1.22 | STROP_RS04625 [Strop_0912] or MetaCyc_GI49_927_MONOMER or MetaCyc_GI49_1120_MONOMER | -
MNXR949_i: Trimethylaminoacetate:L-homosysteine S-methyltransferase | homocysteine zwitterion + betaine ⇌ N,N-dimethylglycine zwitterion + L-methionine zwitterion | intracellular | 2.1.1.5 | metH [Strop_2171] | -
MNXR2619_i: 5,10-Methylenetetrahydrofolate:glycine hydroxymethyltransferase | (6R)-5,10-methylenetetrahydrofolate + H2O + glycine ⇌ L-serine + (6S)-5,6,7,8-tetrahydrofolate | intracellular | 2.1.2.1 | STROP_RS10535 [Strop_2093] or gcvT [Strop_3316] or MetaCyc_GI49_2127_MONOMER | -
MNXR4812_i: L-serine ammonia-lyase | NH4(+) + pyruvate ⇌ L-serine | intracellular | 4.2.1.13, 4.3.1.15, 4.3.1.17, 4.3.1.19 | STROP_RS02175 [Strop_0430] or ilvA [Strop_0922] or MetaCyc_GI49_440_MONOMER | -
MNXR58187_i: CDP-diacylglycerol:L-serine 3-phosphatidyltransferase | H(+) + CMP + 3-sn-phosphatidyl-L-serine ⇌ a CDP-diacylglycerol + L-serine | intracellular | 2.7.8.8 | STROP_RS19260 [Strop_3829] | -
MNXR5139_i: L-serine hydro-lyase [adding 1-C-(indol-3-yl)glycerol 3-phosphate; L-tryptophan and glyceraldehyde-3-phosphate-forming] | H2O + D-glyceraldehyde 3-phosphate + L-tryptophan zwitterion ⇌ L-serine + (1S,2R)-1-C-(indol-3-yl)glycerol 3-phosphate(2-) | intracellular | 4.2.1.20 | STROP_RS03430 [Strop_0678] or trpA [Strop_3170] or trpB [Strop_3171] or MetaCyc_GI49_690_MONOMER or MetaCyc_GI49_3206_MONOMER or MetaCyc_GI49_3207_MONOMER | -
MNXR35532_i: L-serine hydro-lyase (adding hydrogen sulfide, L-cysteine-forming) | H2O + L-cysteine zwitterion ⇌ H(+) + L-serine + hydrogen sulfide | intracellular | 4.2.1.22, 4.4.1.1 | STROP_RS04625 [Strop_0912] | -
MNXR5465_i: L-Serine:glyoxylate aminotransferase | L-serine + glyoxylate ⇌ glycine + 3-hydroxypyruvate | intracellular | 2.6.1.45 | STROP_RS10535 [Strop_2093] | -
MNXR5056_i: L-Allothreonine acetaldehyde-lyase | glycine + acetaldehyde ⇌ L-allothreonine zwitterion | intracellular | 4.1.2.48, 4.1.2.49, 4.1.2.5 | STROP_RS16305 [Strop_3255] | -
MNXR5055_i: L-threonine acetaldehyde-lyase (glycine-forming) | glycine + acetaldehyde ⇌ L-threonine zwitterion | intracellular | 4.1.2.48, 4.1.2.5 | STROP_RS16305 [Strop_3255] or MetaCyc_GI49_3291_MONOMER | -
MNXR5058_i: L-threonine ammonia-lyase (2-oxobutanoate-forming) | NH4(+) + 2-oxobutanoate ⇌ L-threonine zwitterion | intracellular | 4.3.1.19 | ilvA [Strop_0922] or MetaCyc_GI49_937_MONOMER | -
MNXR5064_i: O-phospho-L-homoserine phosphate-lyase (adding water;L-threonine-forming) | O-phosphonato-L-homoserine(2-) + H2O ⇌ L-threonine zwitterion + phosphate | intracellular | 4.2.3.1, 4.2.99.2 | thrC [Strop_0263] or thrC [Strop_3650] or MetaCyc_GI49_3696_MONOMER or MetaCyc_GI49_272_MONOMER | -
MNXR5057_i: L-threonine:NAD+ oxidoreductase | 2 H(+) + NADH(2-) + L-2-amino-3-oxobutanoate ⇌ L-threonine zwitterion + NAD(+) | intracellular | 1.1.1.103 | - | -
MNXR946_i: p-cumic alcohol:NAD+ oxidoreductase | H2O + betaine aldehyde + NAD(+) ⇌ 2 H(+) + NADH(2-) + betaine | intracellular | 1.2.1.3, 1.2.1.8 | STROP_RS08270 [Strop_1640] | -
MNXR947_i: p-Cumic alcohol:NADP+ oxidoreductase | H2O + betaine aldehyde + NADP(+) ⇌ 2 H(+) + betaine + NADPH | intracellular | 1.2.1.8 | STROP_RS08270 [Strop_1640] | -
MNXR4184_i: 3-Phospho-D-glycerate:NAD+ 2-oxidoreductase | H(+) + NADH(2-) + 3-phospho-hydroxypyruvate ⇌ 3-phospho-D-glycerate + NAD(+) | intracellular | 1.1.1.95 | serA [Strop_1236] or MetaCyc_GI49_1257_MONOMER | -
MNXR4195_i: 2-Phospho-D-glycerate 2,3-phosphomutase | 3-phospho-D-glycerate ⇌ 2-phospho-D-glycerate | intracellular | 5.4.2.1, 5.4.2.4 | STROP_RS01690 [Strop_0335] or STROP_RS11370 [Strop_2260] or STROP_RS16815 [Strop_3355] or STROP_RS17430 [Strop_3472] or MetaCyc_GI49_2199_MONOMER or MetaCyc_GI49_2294_MONOMER or MetaCyc_GI49_3392_MONOMER or MetaCyc_GI49_3512_MONOMER or MetaCyc_GI49_4152_MONOMER or MetaCyc_GI49_344_MONOMER | -
MNXR2756_i: ATP:(R)-glycerate 3-phosphotransferase | H(+) + 3-phospho-D-glycerate + ADP ⇌ D-glycerate + ATP | intracellular | 2.7.1.31 | STROP_RS16555 [Strop_3305] or MetaCyc_GI49_3341_MONOMER | -
MNXR3044_i: L-Homoserine:NAD+ oxidoreductase | H(+) + NADH(2-) + L-aspartate 4-semialdehyde ⇌ L-homoserine zwitterion + NAD(+) | intracellular | 1.1.1.3 | STROP_RS18355 [Strop_3651] | -
MNXR3047_i: ATP:L-homoserine O-phosphotransferase | H(+) + O-phosphonato-L-homoserine(2-) + ADP ⇌ ATP + L-homoserine zwitterion | intracellular | 2.7.1.39 | thrB [Strop_3647] or MetaCyc_GI49_3693_MONOMER | -
MNXR3045_i: L-homoserine:NADP+ oxidoreductase | H(+) + L-aspartate 4-semialdehyde + NADPH ⇌ L-homoserine zwitterion + NADP(+) | intracellular | 1.1.1.3 | STROP_RS18355 [Strop_3651] or MetaCyc_GI49_3697_MONOMER | -
MNXR832_i: L-Aspartate-4-semialdehyde:NADP+ oxidoreductase (phosphorylating) | H(+) + 4-phosphonato-L-aspartic acid(2-) + NADPH ⇌ L-aspartate 4-semialdehyde + NADP(+) + phosphate | intracellular | 1.2.1.11 | STROP_RS01160 [Strop_0227] or STROP_RS17935 [Strop_3567] or MetaCyc_GI49_236_MONOMER or MetaCyc_GI49_3613_MONOMER | -
MNXR18214_i: R08558 | H(+) + betaine aldehyde + NADPH ⇌ NADP(+) + choline | intracellular | 1.1.1.-, 1.1.1.1 | betA [Strop_1639] | -
MNXR56289_i: choline:acceptor 1-oxidoreductase | choline + an oxidized electron acceptor ⇌ AH2 + betaine aldehyde | intracellular | 1.1.99.1 | betA [Strop_1639] or MetaCyc_GI49_1669_MONOMER | -
MNXR1151_i: R08557 | H(+) + NADH(2-) + betaine aldehyde ⇌ NAD(+) + choline | intracellular | 1.1.1.-, 1.1.1.1, 1.1.99.1 | betA [Strop_1639] | -
MNXR2572_i: dihydrolipoylprotein:NAD+ oxidoreductase | H(+) + NADH(2-) + lipoylprotein ⇌ dihydrolipoylprotein + NAD(+) | intracellular | 1.8.1.4 | STROP_RS04240 [Strop_0837] or lpdA [Strop_3319] | -
MNXR55550_i: S-aminomethyldihydrolipoylprotein:(6S)-tetrahydrofolate aminomethyltransferase (ammonia-forming) | NH4(+) + dihydrolipoylprotein + (6R)-5,10-methylenetetrahydrofolate ⇌ (6S)-5,6,7,8-tetrahydrofolate + S(8)-aminomethyldihydrolipoylprotein | intracellular | 2.1.2.10 | gcvT [Strop_3316] or STROP_RS10535 [Strop_2093] | -
MNXR55549_i: glycine:lipoylprotein oxidoreductase (decarboxylating and acceptor-aminomethylating) | CO(2) + S(8)-aminomethyldihydrolipoylprotein ⇌ glycine + lipoylprotein | intracellular | 1.4.4.2 | gcvP [Strop_2377] | -
MNXR2774_i: glycine:oxygen oxidoreductase (deaminating) | H2O + glycine + dioxygen ⇌ NH4(+) + hydrogen peroxide + glyoxylate | intracellular | 1.4.3.19, 1.4.3.3 | MetaCyc_GI49_3937_MONOMER | -
MNXR1358_i: L-cystathionine cysteine-lyase (deaminating; 2-oxobutanoate-forming) | H2O + L-cystathionine dizwitterion ⇌ NH4(+) + 2-oxobutanoate + L-cysteine zwitterion | intracellular | 4.4.1.1 | STROP_RS06395 [Strop_1267] or MetaCyc_GI49_1291_MONOMER | -
MNXR314_i: aminoacetone:oxygen oxidoreductase(deaminating) | NH4(+) + hydrogen peroxide + methylglyoxal ⇌ ammonioacetone + H2O + dioxygen | intracellular | 1.4.3.21, 1.4.3.4 | - | -
MNXR4486_i: O-phospho-L-serine phosphohydrolase | H2O + O-phospho-L-serine ⇌ L-serine + phosphate | intracellular | 3.1.3.2, 3.1.3.26, 3.1.3.3, 3.1.3.8 | - | -
MNXR861_i: ATP:L-aspartate 4-phosphotransferase | ATP + L-aspartate(1-) ⇌ 4-phosphonato-L-aspartic acid(2-) + ADP | intracellular | 2.7.2.4 | STROP_RS01155 [Strop_0226] or MetaCyc_GI49_235_MONOMER | -
MNXR32268_i: 3-Phosphoserine:2-oxoglutarate aminotransferase | 2-oxoglutarate + O-phospho-L-serine ⇌ 3-phospho-hydroxypyruvate + L-glutamate | intracellular | 2.6.1.52 | serC [Strop_0422] or MetaCyc_GI49_432_MONOMER | -
MNXR8729_i: L-2,4-diaminobutanoate carboxy-lyase | H(+) + L-2,4-diazaniumylbutyrate ⇌ CO(2) + propane-1,3-diamine | intracellular | 4.1.1.86 | STROP_RS12835 [Strop_2551] | -